Pathway: Basal transcription factors - Halorubrum sp. CBA1229
KEGG pathway halq03022
Organism: Halorubrum sp. CBA1229 (Prokaryotes > Archaea > Methanobacteriota > Halorubrum)
Derived from the reference map by orthology, which does not show that the pathway is active here.
Class: Genetic Information Processing > Transcription

Genes:
* Hrr1229_003085: transcription initiation factor IIB [K03124]
* Hrr1229_004815: transcription initiation factor IIB [K03124]
* Hrr1229_006565: transcription initiation factor IIB family protein [K03124]
* Hrr1229_008100: transcription initiation factor IIB family protein [K03124]
* Hrr1229_014200: transcription initiation factor IIB [K03124]
* Hrr1229_014280: transcription initiation factor IIB [K03124]
* Hrr1229_015205: transcription initiation factor IIB [K03124]
* Hrr1229_016380: transcription initiation factor IIB family protein [K03124]
* Hrr1229_016585: transcription initiation factor IIB 2 [K03124]
* Hrr1229_017180: transcription initiation factor IIB family protein [K03124]
* Hrr1229_007430: TATA-box-binding protein [K03120]
* Hrr1229_014130: TATA-box-binding protein [K03120]
* Hrr1229_011745: transcription factor [K03136]
* Hrr1229_014075: DEAD/DEAH box helicase family protein [K10843; EC 5.6.2.4]
* Hrr1229_017150: DEAD/DEAH box helicase family protein [K10843; EC 5.6.2.4]
* Hrr1229_000605: ATP-dependent DNA helicase [K10844; EC 5.6.2.3]
* Hrr1229_007420: ATP-dependent DNA helicase [K10844; EC 5.6.2.3]
